1033744.3 (emmamglass/ProbioticsAndWomensHealth): Pyrimidine metabolism
Organism: Peptoniphilus senegalensis JC140
59 reactions and 50 genes.
The model file names no subsystems; reactions are grouped by the subsystem or pathway that their identifiers have in BiGG, VMH, KEGG or MetaCyc, so a group may be only a fragment of its pathway.
Gene identifiers with a prefix, such as bpb:bpr_I2540, appear to be sequence matches in KEGG and can belong to other species.

1. CARBPSYN-RXN (rxn38060_c), EC 6.3.5.5
   L-Glutamine + H2CO3 + H2O + 2 ATP → Carbamoylphosphate + 2 ADP + Phosphate + L-Glutamate + 2 H+  (cytosol)
   Genes: bpb:bpr_I2540 or phar:NCTC13077_01036 or haxi:HAALTHF_04080n

2. ASPCARBTRANS-RXN (rxn35448_c), EC 2.1.3.2
   L-Aspartate + Carbamoylphosphate → N-Carbamoyl-L-aspartate + Phosphate + H+  (cytosol)
   Genes: phar:NCTC13077_00456 or phar:NCTC13077_00457

3. Dihydroorotase (rxn35449_c), EC 3.5.2.3
   H+ + N-Carbamoyl-L-aspartate ⇌ H2O + S-Dihydroorotate  (cytosol)
   Genes: phar:NCTC13077_00669 or tjr:TherJR_1832

4. (S)-Dihydroorotate:Nad+ Oxidoreductase (rxn01361_c), EC 1.3.1.14, 1.3.3.2
   S-Dihydroorotate + NAD ⇌ Orotate + NADH + H+  (cytosol)
   Genes: phar:NCTC13077_00459 or spn:SP_0964 or tsu:Tresu_2513

5. OPRT (rxn38243_c), EC 2.4.2.10
   Orotidylic acid + PPi + H+ ⇌ PRPP + Orotate  (cytosol)
   Genes: phar:NCTC13077_00590

6. UMP diphosphorylase (rxn29942_c), EC 2.4.2.9
   PRPP + Uracil → PPi + H+ + UMP  (cytosol)
   Genes: phar:NCTC13077_00442

7. Ump Kinase (rxn32095_c), EC 2.7.4.14, 2.7.4.22, 2.7.4.4
   UMP + ATP + H+ ⇌ UDP + ADP  (cytosol)
   Genes: phar:NCTC13077_00621 or phar:NCTC13077_00839 or rus:RBI_I01656

8. Rxnqt-4150 (rxn31059_c), EC 3.1.3.5
   H2O + UMP → Uridine + Phosphate  (cytosol)
   Genes: paen:P40081_24445 or pxl:BS614_10670 or phar:NCTC13077_01612 or piv:NCTC13079_01067 or mdv:C5Q96_06450

9. ITP:uridine 5'-phosphotransferase (rxn00715_c), EC 2.7.1.48
   ITP + Uridine ⇌ IDP + H+ + UMP  (cytosol)
   Genes: phar:NCTC13077_01146

10. ITP:cytidine 5'-phosphotransferase (rxn00707_c), EC 2.7.1.48
   ITP + Cytidine ⇌ CMP + H+ + IDP  (cytosol)
   Genes: phar:NCTC13077_01146

11. dUTP:uridine 5'-phosphotransferase (rxn01679_c), EC 2.7.1.48
   dUTP + Uridine ⇌ H+ + UMP + dUDP  (cytosol)
   Genes: phar:NCTC13077_01146

12. dGTP:uridine 5'-phosphotransferase (rxn01370_c), EC 2.7.1.48
   dGTP + Uridine ⇌ H+ + UMP + dGDP  (cytosol)
   Genes: phar:NCTC13077_01146

13. GTP:uridine 5'-phosphotransferase (rxn38833_c), EC 2.7.1.48
   GTP + Uridine ⇌ GDP + H+ + UMP  (cytosol)
   Genes: phar:NCTC13077_01146

14. UTP:uridine 5'-phosphotransferase (rxn00712_c), EC 2.7.1.48
   UTP + Uridine ⇌ UDP + H+ + UMP  (cytosol)
   Genes: phar:NCTC13077_01146

15. dCTP:uridine 5'-phosphotransferase (rxn01674_c), EC 2.7.1.48
   Uridine + dCTP ⇌ H+ + UMP + dCDP  (cytosol)
   Genes: phar:NCTC13077_01146

16. dTTP:uridine 5'-phosphotransferase (rxn01516_c), EC 2.7.1.48
   Uridine + TTP ⇌ H+ + UMP + dTDP  (cytosol)
   Genes: phar:NCTC13077_01146

17. ATP:uridine 5'-phosphotransferase (rxn38831_c), EC 2.7.1.48
   ATP + Uridine ⇌ ADP + H+ + UMP  (cytosol)
   Genes: phar:NCTC13077_01146

18. dATP:uridine 5'-phosphotransferase (rxn01129_c), EC 2.7.1.48
   dATP + Uridine ⇌ H+ + UMP + dADP  (cytosol)
   Genes: phar:NCTC13077_01146

19. dATP:cytidine 5'-phosphotransferase (rxn01128_c), EC 2.7.1.48
   dATP + Cytidine ⇌ CMP + H+ + dADP  (cytosol)
   Genes: phar:NCTC13077_01146

20. Thymidylate Kinase (rxn33672_c), EC 2.7.4.12, 2.7.4.13, 2.7.4.9
   dTMP + ATP + H+ ⇌ dTDP + ADP  (cytosol)
   Genes: phar:NCTC13077_00360

21. dTTP:cytidine 5'-phosphotransferase (rxn01515_c), EC 2.7.1.48
   TTP + Cytidine ⇌ CMP + H+ + dTDP  (cytosol)
   Genes: phar:NCTC13077_01146

22. Cytidylate Kinase (rxn28376_c), EC 2.7.4.14, 2.7.4.25
   dCMP + ATP + H+ ⇌ dCDP + ADP  (cytosol)
   Genes: phar:NCTC13077_00621 or rus:RBI_I01656

23. 2'-Deoxycytidine diphosphate:oxidized-thioredoxin 2'-oxidoreductase (rxn30430_c), EC 1.17.4.1
   CDP + trdrd ⇌ H2O + dCDP + trdox  (cytosol)
   Genes: amt:Amet_4520 or phar:NCTC13077_01635 or phar:NCTC13077_01636

24. dCTP:cytidine 5'-phosphotransferase (rxn01705_c), EC 2.7.1.48
   dCTP + Cytidine ⇌ CMP + H+ + dCDP  (cytosol)
   Genes: phar:NCTC13077_01146

25. Thioredoxin Reductase (Nadph) (rxn32758_c), EC 1.6.4.5, 1.8.1.9
   NADPH + H+ + trdox ⇌ NADP + trdrd  (cytosol)
   Genes: phar:NCTC13077_00278 or tum:CBW65_19860 or mhz:Metho_0930 or phar:NCTC13077_00391

26. 2'-Deoxyuridine 5'-diphosphate:oxidized-thioredoxin (rxn30431_c), EC 1.17.4.1
   UDP + trdrd ⇌ H2O + dUDP + trdox  (cytosol)
   Genes: amt:Amet_4520 or phar:NCTC13077_01635 or phar:NCTC13077_01636

27. ATP:dUMP phosphotransferase (rxn30447_c), EC 2.7.4.4, 2.7.4.9
   dUMP + ATP + H+ ⇌ dUDP + ADP  (cytosol)
   Genes: phar:NCTC13077_00360

28. dUTP:cytidine 5'-phosphotransferase (rxn01706_c), EC 2.7.1.48
   dUTP + Cytidine ⇌ CMP + H+ + dUDP  (cytosol)
   Genes: phar:NCTC13077_01146

29. dGTP:cytidine 5'-phosphotransferase (rxn01510_c), EC 2.7.1.48
   dGTP + Cytidine ⇌ CMP + H+ + dGDP  (cytosol)
   Genes: phar:NCTC13077_01146

30. Cytidine Deaminase (rxn33463_c), EC 3.5.4.5
   H2O + H+ + Cytidine ⇌ NH3 + Uridine  (cytosol)
   Genes: sagp:V193_04415 or spi:MGAS10750_Spy1706 or phar:NCTC13077_00954

31. Uridine:Phosphate Alpha-D-Ribosyltransferase (rxn01366_c), EC 2.4.2.2, 2.4.2.3
   Phosphate + Uridine ⇌ Uracil + Ribose 1-phosphate  (cytosol)
   Genes: phar:NCTC13077_00614

32. 5-ribosyluracil 5-phosphate synthetase (rxn30752_c), EC 3.2.-.-, 4.2.1.70
   Uracil + ribose-5-phosphate ⇌ H2O + Pseudouridine 5'-phosphate  (cytosol)
   Genes: phar:NCTC13077_00779

33. ATP:pseudouridine 5'-phosphotransferase (rxn02375_c), EC 2.7.1.83
   Pseudouridine + ATP ⇌ Pseudouridine 5'-phosphate + ADP + H+  (cytosol)
   Genes: phar:NCTC13077_00778

34. deoxyuridine:orthophosphate 2-deoxy-D-ribosyltransferase (rxn01799_c), EC 2.4.2.1, 2.4.2.23, 2.4.2.3
   Phosphate + Deoxyuridine ⇌ Uracil + deoxyribose-1-phosphate  (cytosol)
   Genes: abao:BEQ56_06335 or adc:FOC79_00665 or phar:NCTC13077_00614 or phar:NCTC13077_00613

35. Thymidine:Phosphate Deoxy-Alpha-D-Ribosyltransferase (rxn01146_c), EC 2.4.2.2, 2.4.2.4
   Phosphate + Thymidine ⇌ Thymine + deoxyribose-1-phosphate  (cytosol)
   Genes: phar:NCTC13077_00614

36. Cytidine:orthophosphate alpha-D-ribosyltransferase (rxn01648_c), EC 2.4.2.2
   Cytosine + Ribose 1-phosphate → Phosphate + Cytidine  (cytosol)
   Genes: phar:NCTC13077_00614

37. UTP:cytidine 5'-phosphotransferase (rxn00368_c), EC 2.7.1.48
   UTP + Cytidine ⇌ UDP + CMP + H+  (cytosol)
   Genes: phar:NCTC13077_01146

38. ATP:cytidine 5'-phosphotransferase (rxn00365_c), EC 2.7.1.-, 2.7.1.213, 2.7.1.48
   ATP + Cytidine ⇌ ADP + CMP + H+  (cytosol)
   Genes: phar:NCTC13077_01146

39. GTP:cytidine 5'-phosphotransferase (rxn00369_c), EC 2.7.1.-, 2.7.1.48
   GTP + Cytidine ⇌ GDP + CMP + H+  (cytosol)
   Genes: phar:NCTC13077_01146

40. Cytidylate Kinase (rxn27766_c), EC 2.7.4.14, 2.7.4.25
   CMP + ATP + H+ ⇌ CDP + ADP  (cytosol)
   Genes: phar:NCTC13077_00621 or rus:RBI_I01656

41. 5'-Nucleotidase (Dcmp) (rxn29952_c), EC 3.1.3.-, 3.1.3.5
   H2O + dCMP → Deoxycytidine + Phosphate  (cytosol)
   Genes: paen:P40081_24445 or pxl:BS614_10670 or phar:NCTC13077_01612 or piv:NCTC13079_01067 or mdv:C5Q96_06450

42. Deoxycytidine aminohydrolase (rxn01800_c), EC 3.5.4.14, 3.5.4.5
   H2O + H+ + Deoxycytidine ⇌ NH3 + Deoxyuridine  (cytosol)
   Genes: sagp:V193_04415 or spi:MGAS10750_Spy1706 or phar:NCTC13077_00954

43. ATP:deoxyuridine 5'-phosphotransferase (rxn01518_c), EC 2.7.1.21
   ATP + Deoxyuridine ⇌ ADP + H+ + dUMP  (cytosol)
   Genes: phar:NCTC13077_00777

44. 5'-Nucleotidase (Dump) (rxn29956_c), EC 3.1.3.5
   H2O + dUMP → Deoxyuridine + Phosphate  (cytosol)
   Genes: paen:P40081_24445 or pxl:BS614_10670 or phar:NCTC13077_01612 or piv:NCTC13079_01067 or mdv:C5Q96_06450

45. Dcmp Aminohydrolase (rxn31917_c), EC 3.5.4.12
   H2O + H+ + dCMP ⇌ NH3 + dUMP  (cytosol)
   Genes: phar:NCTC13077_01371

46. 5,10-Methylenetetrahydrofolate,Nadph:Dump C-Methyltransferase (rxn04464_c), EC 2.1.1.148
   5-10-Methylenetetrahydrofolate + dUMP + FADH2 ⇌ FAD + Tetrahydrofolate + dTMP  (cytosol)
   Genes: syv:AWQ23_06725 or phar:NCTC13077_00318

47. 5'-nucleotidase (dTMP) (rxn29955_c), EC 3.1.3.35, 3.1.3.5
   H2O + dTMP → Thymidine + Phosphate  (cytosol)
   Genes: paen:P40081_24445 or pxl:BS614_10670 or phar:NCTC13077_01612 or piv:NCTC13079_01067 or mdv:C5Q96_06450

48. ATP:thymidine 5'-phosphotransferase (rxn01143_c), EC 2.7.1.21
   Thymidine + ATP ⇌ dTMP + ADP + H+  (cytosol)
   Genes: phar:NCTC13077_00777

49. 2',3'-Cyclic UMP 3'-nucleotidohydrolase (rxn19341_c), EC 3.1.4.16
   2',3'-Cyclic UMP + H2O ⇌ 3'-UMP + H+  (cytosol)
   Genes: paen:P40081_24445 or pxl:BS614_10670 or phar:NCTC13077_01511

50. 3'-nucleotidase (3'-UMP) (rxn17767_c), EC 3.1.3.6
   H2O + 3'-UMP → Phosphate + Uridine  (cytosol)
   Genes: paen:P40081_24445 or pxl:BS614_10670 or phar:NCTC13077_01511

51. Cytidine-5'-Monophosphate Phosphohydrolase (rxn32982_c), EC 3.1.3.5, 3.1.3.91
   H2O + CMP → Cytidine + Phosphate  (cytosol)
   Genes: paen:P40081_24445 or pxl:BS614_10670 or phar:NCTC13077_01612 or piv:NCTC13079_01067 or mdv:C5Q96_06450

52. 2',3'-Cyclic CMP 3'-nucleotidohydrolase (rxn19340_c), EC 3.1.4.16
   2',3'-Cyclic CMP + H2O ⇌ 3'-CMP + H+  (cytosol)
   Genes: paen:P40081_24445 or pxl:BS614_10670 or phar:NCTC13077_01511

53. 3'-nucleotidase (3'-cMP) (rxn17766_c), EC 3.1.3.6
   H2O + 3'-CMP → Phosphate + Cytidine  (cytosol)
   Genes: paen:P40081_24445 or pxl:BS614_10670 or phar:NCTC13077_01511

54. Dutp Pyrophosphatase (rxn32257_c), EC 3.6.1.19, 3.6.1.23
   H2O + dUTP → PPi + 2 H+ + dUMP  (cytosol)
   Genes: phar:NCTC13077_00654 or phar:NCTC13077_00856 or gct:GC56T3_0826

55. CTP synthase (rxn33242_c), EC 6.3.4.2
   H2O + ATP + L-Glutamine + UTP → ADP + Phosphate + L-Glutamate + CTP + 2 H+  (cytosol)
   Genes: hhm:BN341_18130 or phar:NCTC13077_00243

56. Utp:Ammonia Ligase (Adp-Forming) (rxn32058_c), EC 6.3.4.2
   ATP + NH3 + UTP → ADP + Phosphate + CTP + 2 H+  (cytosol)
   Genes: hhm:BN341_18130 or phar:NCTC13077_00243

57. ODCase (rxn38244_c), EC 4.1.1.23
   H+ + Orotidylic acid → CO2 + UMP  (cytosol)
   Genes: phar:NCTC13077_00589

58. Beta-ureidopropionase (rxn33392_c), EC 3.5.1.6
   3-Ureidopropanoate + H2O + 2 H+ → CO2 + NH3 + beta-Alanine  (cytosol)
   Genes: rge:RGE_10000

59. 3-Ureidoisobutyrate amidohydrolase (rxn15490_c), EC 3.5.1.6
   3-Ureidoisobutyrate + H2O + 2 H+ → L-3-Amino-isobutyrate + CO2 + NH3  (cytosol)
   Genes: rge:RGE_10000